Pathway: Nucleotide excision repair - Salmonella enterica subsp. enterica serovar Paratyphi A AKU12601
KEGG pathway sek03420
Organism: Salmonella enterica subsp. enterica serovar Paratyphi A AKU12601 (Prokaryotes > Bacteria > Enterobacteria > Salmonella)
Derived from the reference map by orthology, which does not show that the pathway is active here.
Class: Genetic Information Processing > Replication and repair

Nucleotide excision repair (NER) is a mechanism to recognize and repair bulky DNA damage caused by compounds, environmental carcinogens, and exposure to UV-light. In humans hereditary defects in the NER pathway are linked to at least three diseases: xeroderma pigmentosum (XP), Cockayne syndrome (CS), and trichothiodystrophy (TTD). The repair of damaged DNA involves at least 30 polypeptides within two different sub-pathways of NER known as transcription-coupled repair (TCR-NER) and global genome repair (GGR-NER). TCR refers to the expedited repair of lesions located in the actively transcribed strand of genes by RNA polymerase II (RNAP II). In GGR-NER the first step of damage recognition involves XPC-hHR23B complex together with XPE complex (in prokaryotes, uvrAB complex). The following steps of GGR-NER and TCR-NER are similar.

## Genes
- SSPA1519: transcription-repair coupling factor (TrcF) [K03723; EC 5.6.2.4]
- SSPA3780: excision nuclease subunit [K03701]
- SSPA1822: excision nuclease ABC subunit [K03702]
- SSPA0861: excinuclease ABC subunit [K03703]
